Pyrimidine catabolism in Lactobacillus johnsonii NCC 533
Subsystem of AGORA2 Lactobacillus johnsonii NCC 533, a genome-scale metabolic model of Lactobacillus johnsonii NCC 533, version 2.01. It holds 3 reactions and 4 genes.
Reactions are grouped by the subsystem they have in other AGORA2 strains.

- dCMP + H2O + H+ => dUMP + Ammonium in the cytoplasm. dCMP deaminase irreversible, encoded by 257314.11.peg.212.
- dUTP + H2O => dUMP + H+ + Diphosphate in the cytoplasm. DUTP Diphosphatase (EC 3.6.1.-, 3.6.1.23, 3.6.1.9), encoded by 257314.11.peg.421.
- phosphate + Uridine <=> alpha-D-Ribose 1-phosphate + uracil in the cytoplasm. Pyrimidine-Nucleoside Phosphorylase (Uracil) (EC 2.4.2.2, 2.4.2.3), encoded by 257314.11.peg.1094 or 257314.11.peg.1093.